Transport reactions in Homo sapiens (part 12 of 14)
Subsystem of ecModel_batch (SysBioChalmers/EnzymeConstrained_humanModels), a genome-scale metabolic model of Homo sapiens. It holds 3102 reactions and 323 genes.

2602. (reversible) (No1) (HMR_4856_REVNo1)
   glucose-6-phosphate [endoplasmic reticulum] + 8.3417e-08 prot_P06744 [extracellular] -> glucose-6-phosphate [cytosol]
   Genes: GPI

2603. (No1) (HMR_4856No1)
   glucose-6-phosphate [cytosol] + 8.3417e-08 prot_P06744 [extracellular] -> glucose-6-phosphate [endoplasmic reticulum]
   Genes: GPI

2604. HMR 6629 (HMR_6629)
   retinol [cytosol] -> retinol [endoplasmic reticulum]

2605. (reversible) (HMR_6629_REV)
   retinol [endoplasmic reticulum] -> retinol [cytosol]

2606. HMR_7262
   dolichol [cytosol] -> dolichol [endoplasmic reticulum]

2607. (reversible) (HMR_7262_REV)
   dolichol [endoplasmic reticulum] -> dolichol [cytosol]

2608. HMR 7947 (HMR_7947)
   pregnenolone sulfate [cytosol] -> pregnenolone sulfate [endoplasmic reticulum]

2609. (reversible) (HMR_7947_REV)
   pregnenolone sulfate [endoplasmic reticulum] -> pregnenolone sulfate [cytosol]

2610. HMR 7949 (HMR_7949)
   cholesterol-sulfate [cytosol] -> cholesterol-sulfate [endoplasmic reticulum]

2611. (reversible) (HMR_7949_REV)
   cholesterol-sulfate [endoplasmic reticulum] -> cholesterol-sulfate [cytosol]

2612. HMR_7966
   androsterone-glucuronide [cytosol] -> androsterone-glucuronide [endoplasmic reticulum]

2613. (reversible) (HMR_7966_REV)
   androsterone-glucuronide [endoplasmic reticulum] -> androsterone-glucuronide [cytosol]

2614. Glucuronidated Compound Transport (ANDRSTRNGLCte), EC 3.2.1.1
   androsterone-glucuronide [cytosol] + ATP [cytosol] + H2O [cytosol] -> ADP [cytosol] + androsterone-glucuronide [extracellular] + H+ [cytosol] + Pi [cytosol]
   Genes: ABCC1

2615. HMR_7981
   etiocholan-3alpha-ol-17-one 3-glucuronide [cytosol] -> etiocholan-3alpha-ol-17-one 3-glucuronide [endoplasmic reticulum]

2616. (reversible) (HMR_7981_REV)
   etiocholan-3alpha-ol-17-one 3-glucuronide [endoplasmic reticulum] -> etiocholan-3alpha-ol-17-one 3-glucuronide [cytosol]

2617. Glucuronidated Compound Transport (AHANDROSTANGLCte), EC 2.6.1.44
   ATP [cytosol] + etiocholan-3alpha-ol-17-one 3-glucuronide [cytosol] + H2O [cytosol] -> ADP [cytosol] + etiocholan-3alpha-ol-17-one 3-glucuronide [extracellular] + H+ [cytosol] + Pi [cytosol]
   Genes: ABCC1

2618. HMR_7985
   16-glucuronide-estriol [cytosol] -> 16-glucuronide-estriol [endoplasmic reticulum]

2619. (reversible) (HMR_7985_REV)
   16-glucuronide-estriol [endoplasmic reticulum] -> 16-glucuronide-estriol [cytosol]

2620. Glucuronidated Compound Transport (ESTRIOLGLCte), EC 2.7.7.14
   16-glucuronide-estriol [cytosol] + ATP [cytosol] + H2O [cytosol] -> 16-glucuronide-estriol [extracellular] + ADP [cytosol] + H+ [cytosol] + Pi [cytosol]
   Genes: ABCC1

2621. HMR_7989
   5alpha-dihydrotestosterone-glucuronide [cytosol] -> 5alpha-dihydrotestosterone-glucuronide [endoplasmic reticulum]

2622. (reversible) (HMR_7989_REV)
   5alpha-dihydrotestosterone-glucuronide [endoplasmic reticulum] -> 5alpha-dihydrotestosterone-glucuronide [cytosol]

2623. Glucuronidated Compound Transport (5ADTSTSTERONEGLCte)
   5alpha-dihydrotestosterone-glucuronide [cytosol] + ATP [cytosol] + H2O [cytosol] -> 5alpha-dihydrotestosterone-glucuronide [extracellular] + ADP [cytosol] + H+ [cytosol] + Pi [cytosol]
   Genes: ABCC1

2624. HMR_8234
   sphingosine-1-phosphate [cytosol] -> sphingosine-1-phosphate [endoplasmic reticulum]

2625. (reversible) (HMR_8234_REV)
   sphingosine-1-phosphate [endoplasmic reticulum] -> sphingosine-1-phosphate [cytosol]

2626. Export Mediated by ATP Binding Cassette (ABC) Transporters (SPHS1Pt2e), EC 3.6.3.44
   ATP [cytosol] + H2O [cytosol] + sphingosine-1-phosphate [cytosol] -> ADP [cytosol] + H+ [cytosol] + Pi [cytosol] + sphingosine-1-phosphate [extracellular]
   Genes: ABCC1 or ABCA1

2627. HMR_8239
   sphinganine-1-phosphate [cytosol] -> sphinganine-1-phosphate [endoplasmic reticulum]

2628. (reversible) (HMR_8239_REV)
   sphinganine-1-phosphate [endoplasmic reticulum] -> sphinganine-1-phosphate [cytosol]

2629. HMR_8350
   D-glucurono-6,3-lactone [cytosol] -> D-glucurono-6,3-lactone [endoplasmic reticulum]

2630. (reversible) (HMR_8350_REV)
   D-glucurono-6,3-lactone [endoplasmic reticulum] -> D-glucurono-6,3-lactone [cytosol]

2631. HMR_8851
   testosterone glucuronide [cytosol] -> testosterone glucuronide [endoplasmic reticulum]

2632. (reversible) (HMR_8851_REV)
   testosterone glucuronide [endoplasmic reticulum] -> testosterone glucuronide [cytosol]

2633. Glucuronidated Compound Transport (TSTSTERONEGLCte), EC 1.8.1.9
   ATP [cytosol] + H2O [cytosol] + testosterone glucuronide [cytosol] -> ADP [cytosol] + H+ [cytosol] + Pi [cytosol] + testosterone glucuronide [extracellular]
   Genes: ABCC1

2634. HMR_8914
   leukotriene A4 [cytosol] -> leukotriene A4 [endoplasmic reticulum]

2635. (reversible) (HMR_8914_REV)
   leukotriene A4 [endoplasmic reticulum] -> leukotriene A4 [cytosol]

2636. O-Acetylcarnintine Transport into Mitochondria via Diffusion (ACRNtm), EC 3.1.3.2
   O-acetylcarnitine [cytosol] -> O-acetylcarnitine [mitochondria]
   Genes: SLC25A20

2637. O-Acetylcarnintine Transport into Mitochondria via Diffusion (reversible) (ACRNtm_REV), EC 3.1.3.2
   O-acetylcarnitine [mitochondria] -> O-acetylcarnitine [cytosol]
   Genes: SLC25A20

2638. Transport of O-Acetylcarnitine (ACRNte)
   Na+ [cytosol] + O-acetylcarnitine [cytosol] -> Na+ [extracellular] + O-acetylcarnitine [extracellular]
   Genes: SLC22A5

2639. Transport of O-Acetylcarnitine (reversible) (ACRNte_REV)
   Na+ [extracellular] + O-acetylcarnitine [extracellular] -> Na+ [cytosol] + O-acetylcarnitine [cytosol]
   Genes: SLC22A5

2640. Transport of Acetylcarnitine from Peroxisomes to Cytosol (reversible) (C2tcx_REV)
   O-acetylcarnitine [cytosol] -> O-acetylcarnitine [peroxisome]
   Genes: SLC25A20

2641. Transport of Acetylcarnitine from Peroxisomes to Cytosol (C2tcx)
   O-acetylcarnitine [peroxisome] -> O-acetylcarnitine [cytosol]
   Genes: SLC25A20

2642. Bilirubin Monoglucuronide Transport Mdr (BILGLCURte)
   ATP [cytosol] + bilirubin-monoglucuronoside [cytosol] + H2O [cytosol] -> ADP [cytosol] + bilirubin-monoglucuronoside [extracellular] + H+ [cytosol] + Pi [cytosol]
   Genes: ABCC1

2643. Glucuronidated Compound Transport (BILGLCURtr)
   bilirubin-monoglucuronoside [cytosol] -> bilirubin-monoglucuronoside [endoplasmic reticulum]

2644. Glucuronidated Compound Transport (reversible) (BILGLCURtr_REV)
   bilirubin-monoglucuronoside [endoplasmic reticulum] -> bilirubin-monoglucuronoside [cytosol]

2645. Carnitine Transport Peroxisome to Mitochondria (CRNtx)
   4,8-dimethylnonanoylcarnitine [peroxisome] -> 4,8-dimethylnonanoylcarnitine [mitochondria]

2646. Carnitine Transport Peroxisome to Mitochondria (reversible) (CRNtx_REV)
   4,8-dimethylnonanoylcarnitine [mitochondria] -> 4,8-dimethylnonanoylcarnitine [peroxisome]

2647. Transport of Dimethylnonanoylcarnitine from Peroxisomes to Cytosol (C9BRxtc)
   4,8-dimethylnonanoylcarnitine [peroxisome] -> 4,8-dimethylnonanoylcarnitine [cytosol]
   Genes: SLC25A20

2648. Transport of Dimethylnonanoylcarnitine from Peroxisomes to Cytosol (reversible) (C9BRxtc_REV)
   4,8-dimethylnonanoylcarnitine [cytosol] -> 4,8-dimethylnonanoylcarnitine [peroxisome]
   Genes: SLC25A20

2649. Bile Acid Intracellular Transport (DGCHOLte), EC 1.14.19.1
   glycochenodeoxycholate [extracellular] -> glycochenodeoxycholate [cytosol]

2650. Bile Acid Intracellular Transport (reversible) (DGCHOLte_REV), EC 1.14.19.1
   glycochenodeoxycholate [cytosol] -> glycochenodeoxycholate [extracellular]

2651. Lipid, Flip-Flop Intracellular Transport (FRDPtr), EC 6.3.2.17
   farnesyl-PP [peroxisome] -> farnesyl-PP [endoplasmic reticulum]

2652. Lipid, Flip-Flop Intracellular Transport (reversible) (FRDPtr_REV), EC 6.3.2.17
   farnesyl-PP [endoplasmic reticulum] -> farnesyl-PP [peroxisome]

2653. Bile Acid Intracellular Transport (GCHOLAte), EC 2.4.1.88
   glycocholate [extracellular] -> glycocholate [cytosol]

2654. Bile Acid Intracellular Transport (reversible) (GCHOLAte_REV), EC 2.4.1.88
   glycocholate [cytosol] -> glycocholate [extracellular]

2655. Fatty Acid Transport via Diffusion (PHYTt), EC 1.14.99.1
   Phytanate [extracellular] -> Phytanate [cytosol]

2656. Fatty Acid Transport via Diffusion (reversible) (PHYTt_REV), EC 1.14.99.1
   Phytanate [cytosol] -> Phytanate [extracellular]

2657. Transport of Pristanal, Peroxisomal (PRISTANALtx)
   2(S)-pristanal [peroxisome] -> 2(S)-pristanal [cytosol]

2658. Transport of Pristanal, Peroxisomal (reversible) (PRISTANALtx_REV)
   2(S)-pristanal [cytosol] -> 2(S)-pristanal [peroxisome]

2659. Rtotal2 Transport (RTOTAL2t), EC 1.7.14.1
   R Total 2 Position [extracellular] -> R Total 2 Position [cytosol]

2660. Rtotal2 Transport (reversible) (RTOTAL2t_REV), EC 1.7.14.1
   R Total 2 Position [cytosol] -> R Total 2 Position [extracellular]

2661. Uptake of Rtotal2  (No1) (RTOTAL2FATPcNo1)
   ATP [cytosol] + CoA [cytosol] + R Total 2 Position [extracellular] + 4.6296e-05 prot_Q6P1M0 [extracellular] -> AMP [cytosol] + PPi [cytosol] + R Total 2 Coenzyme A [cytosol]
   Genes: SLC27A4

2662. Rtotal Transport (RTOTALt)
   R Total [extracellular] -> R Total [cytosol]

2663. Rtotal Transport (reversible) (RTOTALt_REV)
   R Total [cytosol] -> R Total [extracellular]

2664. Uptake of Rtotal  (No1) (RTOTALFATPcNo1)
   ATP [cytosol] + CoA [cytosol] + R Total [extracellular] + 4.6296e-05 prot_Q6P1M0 [extracellular] -> AMP [cytosol] + PPi [cytosol] + R Total Coenzyme A [cytosol]
   Genes: SLC27A4

2665. Ser/Thr Transport (from Golgi to Lysosome) (Ser_Thrtg)
   Protein-Linked Serine Or Threonine Residue (O-Glycosylation Site) [Golgi apparatus] -> Protein-Linked Serine Or Threonine Residue (O-Glycosylation Site) [lysosome]

2666. Ser/Thr Transport (from Golgi to Lysosome) (reversible) (Ser_Thrtg_REV)
   Protein-Linked Serine Or Threonine Residue (O-Glycosylation Site) [lysosome] -> Protein-Linked Serine Or Threonine Residue (O-Glycosylation Site) [Golgi apparatus]

2667. Bile Acid Intracellular Transport (TDCHOLAte), EC 4.2.1.17
   taurochenodeoxycholate [extracellular] -> taurochenodeoxycholate [cytosol]

2668. Bile Acid Intracellular Transport (reversible) (TDCHOLAte_REV), EC 4.2.1.17
   taurochenodeoxycholate [cytosol] -> taurochenodeoxycholate [extracellular]

2669. 24 Trihydroxy Cholesterol Transport (XOLTRI24te), EC 6.2.1.7
   cholest-5-ene-3beta,7alpha,24(S)-triol [cytosol] -> cholest-5-ene-3beta,7alpha,24(S)-triol [extracellular]

2670. 24 Trihydroxy Cholesterol Transport (reversible) (XOLTRI24te_REV), EC 6.2.1.7
   cholest-5-ene-3beta,7alpha,24(S)-triol [extracellular] -> cholest-5-ene-3beta,7alpha,24(S)-triol [cytosol]

2671. 27 Trihydroxy Cholesterol Transport (XOLTRI27te)
   cholest-5-ene-3beta,7alpha,27-triol [cytosol] -> cholest-5-ene-3beta,7alpha,27-triol [extracellular]

2672. 27 Trihydroxy Cholesterol Transport (reversible) (XOLTRI27te_REV)
   cholest-5-ene-3beta,7alpha,27-triol [extracellular] -> cholest-5-ene-3beta,7alpha,27-triol [cytosol]

2673. ATP-Binding Cassette (ABC) Tcdb:3.A.1.211.1 (r1527), EC 1.3.1.27
   ATP [cytosol] + decanoic acid [cytosol] + H2O [cytosol] -> ADP [cytosol] + decanoic acid [extracellular] + H+ [cytosol] + Pi [cytosol]
   Genes: ABCA1

2674. (arm) (arm_HMR_0179)
   decanoic acid -> pmet_HMR_0179  (extracellular)
   Genes: SLC27A1 or SLC27A3 or FABP5 or SLC27A4

2675. (No1) (HMR_0179No1)
   4.6296e-05 prot_Q6PCB7 [extracellular] + pmet_HMR_0179 [extracellular] -> decanoic acid [cytosol]
   Genes: SLC27A1

2676. (reversible) (arm) (arm_HMR_0179_REV)
   decanoic acid -> pmet_HMR_0179_REV  (cytosol)
   Genes: SLC27A1 or SLC27A3 or FABP5 or SLC27A4

2677. (reversible) (No1) (HMR_0179_REVNo1)
   4.6296e-05 prot_Q6PCB7 [extracellular] + pmet_HMR_0179_REV [cytosol] -> decanoic acid [extracellular]
   Genes: SLC27A1

2678. (reversible) (No2) (HMR_0179_REVNo2)
   4.6296e-05 prot_Q5K4L6 [extracellular] + pmet_HMR_0179_REV [cytosol] -> decanoic acid [extracellular]
   Genes: SLC27A3

2679. (reversible) (No3) (HMR_0179_REVNo3)
   4.6296e-05 prot_Q01469 [extracellular] + pmet_HMR_0179_REV [cytosol] -> decanoic acid [extracellular]
   Genes: FABP5

2680. (reversible) (No4) (HMR_0179_REVNo4)
   4.6296e-05 prot_Q6P1M0 [extracellular] + pmet_HMR_0179_REV [cytosol] -> decanoic acid [extracellular]
   Genes: SLC27A4

2681. (No2) (HMR_0179No2)
   4.6296e-05 prot_Q5K4L6 [extracellular] + pmet_HMR_0179 [extracellular] -> decanoic acid [cytosol]
   Genes: SLC27A3

2682. (No3) (HMR_0179No3)
   4.6296e-05 prot_Q01469 [extracellular] + pmet_HMR_0179 [extracellular] -> decanoic acid [cytosol]
   Genes: FABP5

2683. (No4) (HMR_0179No4)
   4.6296e-05 prot_Q6P1M0 [extracellular] + pmet_HMR_0179 [extracellular] -> decanoic acid [cytosol]
   Genes: SLC27A4

2684. ATP-Binding Cassette (ABC) Tcdb:3.A.1.208.15 (r1532), EC 2.3.1.86
   ATP [cytosol] + H2O [cytosol] + S-glutathionyl-2-4-dinitrobenzene [cytosol] -> ADP [cytosol] + H+ [cytosol] + Pi [cytosol] + S-glutathionyl-2-4-dinitrobenzene [extracellular]
   Genes: ABCC5

2685. ATP-Binding Cassette (ABC) Tcdb:3.A.1.208.15 (r1533), EC 2.3.1.86
   ATP [cytosol] + H2O [cytosol] + S-glutathionyl-ethacrynic acid [cytosol] -> ADP [cytosol] + H+ [cytosol] + Pi [cytosol] + S-glutathionyl-ethacrynic acid [extracellular]
   Genes: ABCC5

2686. ATP-Binding Cassette (ABC) Tcdb:3.A.1.203.1 (r2517)
   3alpha,7alpha,12alpha-trihydroxy-5beta-cholestanate [cytosol] + ATP [cytosol] + H2O [cytosol] -> 3alpha,7alpha,12alpha-trihydroxy-5beta-cholestanate [peroxisome] + ADP [cytosol] + H+ [cytosol] + Pi [cytosol]
   Genes: ABCD3

2687. Transport of Phytanoylcoa from Cytosol to Peroxisomes. (SCP21cx)
   ATP [cytosol] + H2O [cytosol] + phytanoyl-CoA [cytosol] -> ADP [cytosol] + H+ [cytosol] + phytanoyl-CoA [peroxisome] + Pi [cytosol]
   Genes: ABCD3

2688. (reversible) (No1) (HMR_3481_REVNo1)
   phytanoyl-CoA [peroxisome] + 1.4172e-07 prot_P22307 [extracellular] -> phytanoyl-CoA [cytosol]
   Genes: SCP2

2689. (No1) (HMR_3481No1)
   phytanoyl-CoA [cytosol] + 1.4172e-07 prot_P22307 [extracellular] -> phytanoyl-CoA [peroxisome]
   Genes: SCP2

2690. Transport of Dimethylglycine (DMGLYtr)
   dimethylglycine [extracellular] -> dimethylglycine [cytosol]

2691. Transport of Dimethylglycine (reversible) (DMGLYtr_REV)
   dimethylglycine [cytosol] -> dimethylglycine [extracellular]

2692. Transport of Hippurate (Benzoylglycine), Extracellular (BGLYte)
   hippurate [cytosol] -> hippurate [extracellular]

2693. Transport of Hippurate (Benzoylglycine), Extracellular (reversible) (BGLYte_REV)
   hippurate [extracellular] -> hippurate [cytosol]

2694. Transport of 13(S)-HPODE, Diffusion (C04717td)
   13(S)-HPODE [cytosol] -> 13(S)-HPODE [extracellular]

2695. Transport of 13(S)-HPODE, Diffusion (reversible) (C04717td_REV)
   13(S)-HPODE [extracellular] -> 13(S)-HPODE [cytosol]

2696. Transport of Erythro-5-Hydroxy-L-Lysinium, Diffusion (PCOLLG5HLYStd)
   L-hydroxylysine [cytosol] -> L-hydroxylysine [extracellular]

2697. Transport of Erythro-5-Hydroxy-L-Lysinium, Diffusion (reversible) (PCOLLG5HLYStd_REV)
   L-hydroxylysine [extracellular] -> L-hydroxylysine [cytosol]

2698. Transport of Urocanate (URCANt)
   urocanate [cytosol] -> urocanate [extracellular]

2699. Transport of Urocanate (reversible) (URCANt_REV)
   urocanate [extracellular] -> urocanate [cytosol]

2700. Transport of Trehalose, Reversible (TREt)
   trehalose [extracellular] -> trehalose [cytosol]

2701. Transport of Trehalose, Reversible (reversible) (TREt_REV)
   trehalose [cytosol] -> trehalose [extracellular]

2702. Transport of 1-Gamma-Linolenoyl-Cholesterol, Cholesterol-Ester (18:3, Delta 6, 9, 12) (XOLEST183te)
   1-Gamma-Linolenoyl-Cholesterol, Cholesterol-Ester (18:3, Delta 6, 9, 12) [extracellular] -> 1-Gamma-Linolenoyl-Cholesterol, Cholesterol-Ester (18:3, Delta 6, 9, 12) [cytosol]

2703. Intracellular Transport of 1-Gamma-Linolenoyl-Cholesterol, Cholesterol-Ester (18:3, Delta 6, 9, 12) (XOLEST183tl)
   1-Gamma-Linolenoyl-Cholesterol, Cholesterol-Ester (18:3, Delta 6, 9, 12) [cytosol] -> 1-Gamma-Linolenoyl-Cholesterol, Cholesterol-Ester (18:3, Delta 6, 9, 12) [lysosome]

2704. Intracellular Transport of 1-Gamma-Linolenoyl-Cholesterol, Cholesterol-Ester (18:3, Delta 6, 9, 12) (reversible) (XOLEST183tl_REV)
   1-Gamma-Linolenoyl-Cholesterol, Cholesterol-Ester (18:3, Delta 6, 9, 12) [lysosome] -> 1-Gamma-Linolenoyl-Cholesterol, Cholesterol-Ester (18:3, Delta 6, 9, 12) [cytosol]

2705. Transport of 1-Gamma-Linolenoyl-Cholesterol, Cholesterol-Ester (18:3, Delta 6, 9, 12) (reversible) (XOLEST183te_REV)
   1-Gamma-Linolenoyl-Cholesterol, Cholesterol-Ester (18:3, Delta 6, 9, 12) [cytosol] -> 1-Gamma-Linolenoyl-Cholesterol, Cholesterol-Ester (18:3, Delta 6, 9, 12) [extracellular]

2706. Transport of 1-Gamma-Linolenoyl-Cholesterol, Cholesterol-Ester (18:2, Delta 9, 12) (XOLEST182_HSte)
   1-Linoleoyl-Cholesterol, Cholesterol-Ester (18:2, Delta 9, 12) [extracellular] -> 1-Linoleoyl-Cholesterol, Cholesterol-Ester (18:2, Delta 9, 12) [cytosol]

2707. Intracellular Transport of 1-Linoleoyl-Cholesterol, Cholesterol-Ester (18:2, Delta 9, 12) (XOLEST182tl)
   1-Linoleoyl-Cholesterol, Cholesterol-Ester (18:2, Delta 9, 12) [cytosol] -> 1-Linoleoyl-Cholesterol, Cholesterol-Ester (18:2, Delta 9, 12) [lysosome]

2708. Intracellular Transport of 1-Linoleoyl-Cholesterol, Cholesterol-Ester (18:2, Delta 9, 12) (reversible) (XOLEST182tl_REV)
   1-Linoleoyl-Cholesterol, Cholesterol-Ester (18:2, Delta 9, 12) [lysosome] -> 1-Linoleoyl-Cholesterol, Cholesterol-Ester (18:2, Delta 9, 12) [cytosol]

2709. Transport of 1-Gamma-Linolenoyl-Cholesterol, Cholesterol-Ester (18:2, Delta 9, 12) (reversible) (XOLEST182_HSte_REV)
   1-Linoleoyl-Cholesterol, Cholesterol-Ester (18:2, Delta 9, 12) [cytosol] -> 1-Linoleoyl-Cholesterol, Cholesterol-Ester (18:2, Delta 9, 12) [extracellular]

2710. Transport of 1-Vaccenoyl-Cholesterol, Cholesterol-Ester (18:1, Delta 11) (XOLEST181_HSte)
   1-Vaccenoyl-Cholesterol, Cholesterol-Ester (18:1, Delta 11) [extracellular] -> 1-Vaccenoyl-Cholesterol, Cholesterol-Ester (18:1, Delta 11) [cytosol]

2711. Intracellular Transport of 1-Vaccenoyl-Cholesterol, Cholesterol-Ester (18:1, Delta 11) (XOLEST181tl)
   1-Vaccenoyl-Cholesterol, Cholesterol-Ester (18:1, Delta 11) [cytosol] -> 1-Vaccenoyl-Cholesterol, Cholesterol-Ester (18:1, Delta 11) [lysosome]

2712. Intracellular Transport of 1-Vaccenoyl-Cholesterol, Cholesterol-Ester (18:1, Delta 11) (reversible) (XOLEST181tl_REV)
   1-Vaccenoyl-Cholesterol, Cholesterol-Ester (18:1, Delta 11) [lysosome] -> 1-Vaccenoyl-Cholesterol, Cholesterol-Ester (18:1, Delta 11) [cytosol]

2713. Transport of 1-Vaccenoyl-Cholesterol, Cholesterol-Ester (18:1, Delta 11) (reversible) (XOLEST181_HSte_REV)
   1-Vaccenoyl-Cholesterol, Cholesterol-Ester (18:1, Delta 11) [cytosol] -> 1-Vaccenoyl-Cholesterol, Cholesterol-Ester (18:1, Delta 11) [extracellular]

2714. Transport of 1-Timnodnoyl-Cholesterol, Cholesterol-Ester (20:5, Delta 5, 8, 11, 14, 17) (XOLEST205_HSte)
   1-Timnodnoyl-Cholesterol, Cholesterol-Ester (20:5, Delta 5,8,11,14,17) [extracellular] -> 1-Timnodnoyl-Cholesterol, Cholesterol-Ester (20:5, Delta 5,8,11,14,17) [cytosol]

2715. Intracellular Transport of 1-Timnodnoyl-Cholesterol, Cholesterol-Ester (20:5, Delta 5, 8, 11, 14, 17) (XOLEST205tl)
   1-Timnodnoyl-Cholesterol, Cholesterol-Ester (20:5, Delta 5,8,11,14,17) [cytosol] -> 1-Timnodnoyl-Cholesterol, Cholesterol-Ester (20:5, Delta 5,8,11,14,17) [lysosome]

2716. Intracellular Transport of 1-Timnodnoyl-Cholesterol, Cholesterol-Ester (20:5, Delta 5, 8, 11, 14, 17) (reversible) (XOLEST205tl_REV)
   1-Timnodnoyl-Cholesterol, Cholesterol-Ester (20:5, Delta 5,8,11,14,17) [lysosome] -> 1-Timnodnoyl-Cholesterol, Cholesterol-Ester (20:5, Delta 5,8,11,14,17) [cytosol]

2717. Transport of 1-Timnodnoyl-Cholesterol, Cholesterol-Ester (20:5, Delta 5, 8, 11, 14, 17) (reversible) (XOLEST205_HSte_REV)
   1-Timnodnoyl-Cholesterol, Cholesterol-Ester (20:5, Delta 5,8,11,14,17) [cytosol] -> 1-Timnodnoyl-Cholesterol, Cholesterol-Ester (20:5, Delta 5,8,11,14,17) [extracellular]

2718. Transport of Cholesteryl Arachidonate, Cholesterol-Ester (20:4, Delta 5, 8, 11, 14) (XOLEST204_HSte)
   Cholesteryl Arachidonate, Cholesterol-Ester (20:4, Delta 5,8,11,14) [extracellular] -> Cholesteryl Arachidonate, Cholesterol-Ester (20:4, Delta 5,8,11,14) [cytosol]

2719. Intracellular Transport of Cholesteryl Arachidonate, Cholesterol-Ester (20:4, Delta 5, 8, 11, 14) (XOLEST204tl)
   Cholesteryl Arachidonate, Cholesterol-Ester (20:4, Delta 5,8,11,14) [cytosol] -> Cholesteryl Arachidonate, Cholesterol-Ester (20:4, Delta 5,8,11,14) [lysosome]

2720. Intracellular Transport of Cholesteryl Arachidonate, Cholesterol-Ester (20:4, Delta 5, 8, 11, 14) (reversible) (XOLEST204tl_REV)
   Cholesteryl Arachidonate, Cholesterol-Ester (20:4, Delta 5,8,11,14) [lysosome] -> Cholesteryl Arachidonate, Cholesterol-Ester (20:4, Delta 5,8,11,14) [cytosol]

2721. Transport of Cholesteryl Arachidonate, Cholesterol-Ester (20:4, Delta 5, 8, 11, 14) (reversible) (XOLEST204_HSte_REV)
   Cholesteryl Arachidonate, Cholesterol-Ester (20:4, Delta 5,8,11,14) [cytosol] -> Cholesteryl Arachidonate, Cholesterol-Ester (20:4, Delta 5,8,11,14) [extracellular]

2722. Transport of Cholesteryl Docosahexanoate, Cholesterol-Ester (22:6, Delta 4, 7, 10, 13, 16, 19) (XOLEST226_HSte)
   Cholesteryl Docosahexanoate, Cholesterol-Ester (22:6, Delta 4,7,10,13,16,19) [extracellular] -> Cholesteryl Docosahexanoate, Cholesterol-Ester (22:6, Delta 4,7,10,13,16,19) [cytosol]

2723. Intracellular Transport of Cholesteryl Docosahexanoate, Cholesterol-Ester (22:6, Delta 4, 7, 10, 13, 16, 19) (XOLEST226tl)
   Cholesteryl Docosahexanoate, Cholesterol-Ester (22:6, Delta 4,7,10,13,16,19) [cytosol] -> Cholesteryl Docosahexanoate, Cholesterol-Ester (22:6, Delta 4,7,10,13,16,19) [lysosome]

2724. Intracellular Transport of Cholesteryl Docosahexanoate, Cholesterol-Ester (22:6, Delta 4, 7, 10, 13, 16, 19) (reversible) (XOLEST226tl_REV)
   Cholesteryl Docosahexanoate, Cholesterol-Ester (22:6, Delta 4,7,10,13,16,19) [lysosome] -> Cholesteryl Docosahexanoate, Cholesterol-Ester (22:6, Delta 4,7,10,13,16,19) [cytosol]

2725. Transport of Cholesteryl Docosahexanoate, Cholesterol-Ester (22:6, Delta 4, 7, 10, 13, 16, 19) (reversible) (XOLEST226_HSte_REV)
   Cholesteryl Docosahexanoate, Cholesterol-Ester (22:6, Delta 4,7,10,13,16,19) [cytosol] -> Cholesteryl Docosahexanoate, Cholesterol-Ester (22:6, Delta 4,7,10,13,16,19) [extracellular]

2726. Transport of Dodecanedioyl Carnitine (C12DCtr)
   Dodecanedioyl Carnitine [extracellular] -> Dodecanedioyl Carnitine [cytosol]

2727. Transport of Dodecanedioyl Carnitine (reversible) (C12DCtr_REV)
   Dodecanedioyl Carnitine [cytosol] -> Dodecanedioyl Carnitine [extracellular]

2728. Transport of Hexadecanedioic Acid Mono-L-Carnitine Ester (C16DCtr)
   Hexadecanedioic Acid Mono-L-Carnitine Ester [extracellular] -> Hexadecanedioic Acid Mono-L-Carnitine Ester [cytosol]

2729. Transport of Hexadecanedioic Acid Mono-L-Carnitine Ester (reversible) (C16DCtr_REV)
   Hexadecanedioic Acid Mono-L-Carnitine Ester [cytosol] -> Hexadecanedioic Acid Mono-L-Carnitine Ester [extracellular]

2730. Transport of Adipoyl Carnitine (C6DCtr)
   Adipoyl Carnitine [extracellular] -> Adipoyl Carnitine [cytosol]

2731. Transport of Adipoyl Carnitine (reversible) (C6DCtr_REV)
   Adipoyl Carnitine [cytosol] -> Adipoyl Carnitine [extracellular]

2732. Transport of Suberyl Carnitine (C8DCtr)
   Suberyl Carnitine [extracellular] -> Suberyl Carnitine [cytosol]

2733. Transport of Suberyl Carnitine (reversible) (C8DCtr_REV)
   Suberyl Carnitine [cytosol] -> Suberyl Carnitine [extracellular]

2734. Transport of 3Alpha, 7Alpha, 12Alpha-Trihydroxy-5Beta-Cholestanoate, Sodium Symport (THCHOLSTOICt)
   3alpha,7alpha,12alpha-trihydroxy-5beta-cholestanate [cytosol] + Na+ [cytosol] -> Na+ [extracellular] + 3alpha,7alpha,12alpha-trihydroxy-5beta-cholestanate [extracellular]
   Genes: SLC10A1

2735. Transport of 3Alpha, 7Alpha, 12Alpha-Trihydroxy-5Beta-Cholestanoate, Sodium Symport (reversible) (THCHOLSTOICt_REV)
   Na+ [extracellular] + 3alpha,7alpha,12alpha-trihydroxy-5beta-cholestanate [extracellular] -> 3alpha,7alpha,12alpha-trihydroxy-5beta-cholestanate [cytosol] + Na+ [cytosol]
   Genes: SLC10A1

2736. (No1) (HMR_1619No1)
   3alpha,7alpha,12alpha-trihydroxy-5beta-cholestanate [cytosol] + 0.00017815 prot_Q9Y2P5 [extracellular] -> 3alpha,7alpha,12alpha-trihydroxy-5beta-cholestanate [endoplasmic reticulum]
   Genes: SLC27A5

2737. (reversible) (No1) (HMR_1619_REVNo1)
   3alpha,7alpha,12alpha-trihydroxy-5beta-cholestanate [endoplasmic reticulum] + 0.00017815 prot_Q9Y2P5 [extracellular] -> 3alpha,7alpha,12alpha-trihydroxy-5beta-cholestanate [cytosol]
   Genes: SLC27A5

2738. (No1) (HMR_1620No1)
   3alpha,7alpha,12alpha-trihydroxy-5beta-cholestanate [cytosol] + 0.00017815 prot_Q9Y2P5 [extracellular] -> 3alpha,7alpha,12alpha-trihydroxy-5beta-cholestanate [mitochondria]
   Genes: SLC27A5

2739. (reversible) (No1) (HMR_1620_REVNo1)
   3alpha,7alpha,12alpha-trihydroxy-5beta-cholestanate [mitochondria] + 0.00017815 prot_Q9Y2P5 [extracellular] -> 3alpha,7alpha,12alpha-trihydroxy-5beta-cholestanate [cytosol]
   Genes: SLC27A5

2740. Transport of Phenylpyruvate via Proton Symport (PHPYRte)
   H+ [extracellular] + phenylpyruvate [extracellular] -> H+ [cytosol] + phenylpyruvate [cytosol]
   Genes: SLC16A7 or SLC16A3 or SLC16A1

2741. Transport of Phenylpyruvate via Proton Symport (reversible) (PHPYRte_REV)
   H+ [cytosol] + phenylpyruvate [cytosol] -> H+ [extracellular] + phenylpyruvate [extracellular]
   Genes: SLC16A7 or SLC16A3 or SLC16A1

2742. Transport of Phenylpyruvate via Proton Symport, Mitochondrial (reversible) (PHPYRtm_REV)
   H+ [cytosol] + phenylpyruvate [cytosol] -> H+ [mitochondria] + phenylpyruvate [mitochondria]
   Genes: MPC1 and MPC2

2743. Transport of Phenylpyruvate via Proton Symport, Mitochondrial (PHPYRtm)
   H+ [mitochondria] + phenylpyruvate [mitochondria] -> H+ [cytosol] + phenylpyruvate [cytosol]
   Genes: MPC1 and MPC2

2744. Transport of 2-Linoleoylglycerophosphocholine, Vescicular (PCHOL2LINL_HSt1e)
   2-Linoleoylglycerophosphocholine [extracellular] -> 2-Linoleoylglycerophosphocholine [cytosol]

2745. Transport of 2-Linoleoylglycerophosphocholine (arm) (arm_PCHOL2LINL_HSABCt)
   ATP + H2O + 2-Linoleoylglycerophosphocholine -> pmet_PCHOL2LINL_HSABCt  (cytosol)
   Genes: ATP8B1 or ATP8B2 or ABCA1

2746. Transport of 2-Linoleoylglycerophosphocholine (No1) (PCHOL2LINL_HSABCtNo1)
   2.1786e-06 prot_O43520 [extracellular] + pmet_PCHOL2LINL_HSABCt [cytosol] -> ADP [cytosol] + H+ [cytosol] + Pi [cytosol] + 2-Linoleoylglycerophosphocholine [extracellular]
   Genes: ATP8B1

2747. Transport of 2-Linoleoylglycerophosphocholine (No2) (PCHOL2LINL_HSABCtNo2)
   2.1786e-06 prot_P98198 [extracellular] + pmet_PCHOL2LINL_HSABCt [cytosol] -> ADP [cytosol] + H+ [cytosol] + Pi [cytosol] + 2-Linoleoylglycerophosphocholine [extracellular]
   Genes: ATP8B2

2748. Transport of 2-Linoleoylglycerophosphocholine (No3) (PCHOL2LINL_HSABCtNo3)
   2.1786e-06 prot_O95477 [extracellular] + pmet_PCHOL2LINL_HSABCt [cytosol] -> ADP [cytosol] + H+ [cytosol] + Pi [cytosol] + 2-Linoleoylglycerophosphocholine [extracellular]
   Genes: ABCA1

2749. Transport of 2-Oleoylglycerophosphocholine, Vescicular (PCHOL2OLE_HSt1e)
   2-Oleoylglycerophosphocholine [extracellular] -> 2-Oleoylglycerophosphocholine [cytosol]

2750. Transport of 2-Oleoylglycerophosphocholine (arm) (arm_PCHOL2OLE_HSABCt)
   ATP + H2O + 2-Oleoylglycerophosphocholine -> pmet_PCHOL2OLE_HSABCt  (cytosol)
   Genes: ATP8B1 or ATP8B2 or ABCA1

2751. Transport of 2-Oleoylglycerophosphocholine (No1) (PCHOL2OLE_HSABCtNo1)
   2.1786e-06 prot_O43520 [extracellular] + pmet_PCHOL2OLE_HSABCt [cytosol] -> ADP [cytosol] + H+ [cytosol] + Pi [cytosol] + 2-Oleoylglycerophosphocholine [extracellular]
   Genes: ATP8B1

2752. Transport of 2-Oleoylglycerophosphocholine (No2) (PCHOL2OLE_HSABCtNo2)
   2.1786e-06 prot_P98198 [extracellular] + pmet_PCHOL2OLE_HSABCt [cytosol] -> ADP [cytosol] + H+ [cytosol] + Pi [cytosol] + 2-Oleoylglycerophosphocholine [extracellular]
   Genes: ATP8B2

2753. Transport of 2-Oleoylglycerophosphocholine (No3) (PCHOL2OLE_HSABCtNo3)
   2.1786e-06 prot_O95477 [extracellular] + pmet_PCHOL2OLE_HSABCt [cytosol] -> ADP [cytosol] + H+ [cytosol] + Pi [cytosol] + 2-Oleoylglycerophosphocholine [extracellular]
   Genes: ABCA1

2754. Transport of 2-Stearoylglycerophosphocholine, Vescicular (PCHOL2STE_HSt1e)
   2-Stearoylglycerophosphocholine [extracellular] -> 2-Stearoylglycerophosphocholine [cytosol]

2755. Transport of 2-Stearoylglycerophosphocholine (arm) (arm_PCHOL2STE_HSABCt)
   ATP + H2O + 2-Stearoylglycerophosphocholine -> pmet_PCHOL2STE_HSABCt  (cytosol)
   Genes: ATP8B1 or ATP8B2 or ABCA1

2756. Transport of 2-Stearoylglycerophosphocholine (No1) (PCHOL2STE_HSABCtNo1)
   2.1786e-06 prot_O43520 [extracellular] + pmet_PCHOL2STE_HSABCt [cytosol] -> ADP [cytosol] + H+ [cytosol] + Pi [cytosol] + 2-Stearoylglycerophosphocholine [extracellular]
   Genes: ATP8B1

2757. Transport of 2-Stearoylglycerophosphocholine (No2) (PCHOL2STE_HSABCtNo2)
   2.1786e-06 prot_P98198 [extracellular] + pmet_PCHOL2STE_HSABCt [cytosol] -> ADP [cytosol] + H+ [cytosol] + Pi [cytosol] + 2-Stearoylglycerophosphocholine [extracellular]
   Genes: ATP8B2

2758. Transport of 2-Stearoylglycerophosphocholine (No3) (PCHOL2STE_HSABCtNo3)
   2.1786e-06 prot_O95477 [extracellular] + pmet_PCHOL2STE_HSABCt [cytosol] -> ADP [cytosol] + H+ [cytosol] + Pi [cytosol] + 2-Stearoylglycerophosphocholine [extracellular]
   Genes: ABCA1

2759. Transport of 1-Arachidonoyl-Glycero-3-Phosphocholine, Vescicular (PCHOLAR_HSt1e)
   1-Arachidonoyl-Glycero-3-Phosphocholine [extracellular] -> 1-Arachidonoyl-Glycero-3-Phosphocholine [cytosol]

2760. Transport of 1-Arachidonoyl-Glycero-3-Phosphocholine (arm) (arm_PCHOLAR_HSABCt)
   ATP + H2O + 1-Arachidonoyl-Glycero-3-Phosphocholine -> pmet_PCHOLAR_HSABCt  (cytosol)
   Genes: ATP8B1 or ATP8B2 or ABCA1

2761. Transport of 1-Arachidonoyl-Glycero-3-Phosphocholine (No1) (PCHOLAR_HSABCtNo1)
   2.1786e-06 prot_O43520 [extracellular] + pmet_PCHOLAR_HSABCt [cytosol] -> ADP [cytosol] + H+ [cytosol] + Pi [cytosol] + 1-Arachidonoyl-Glycero-3-Phosphocholine [extracellular]
   Genes: ATP8B1

2762. Transport of 1-Arachidonoyl-Glycero-3-Phosphocholine (No2) (PCHOLAR_HSABCtNo2)
   2.1786e-06 prot_P98198 [extracellular] + pmet_PCHOLAR_HSABCt [cytosol] -> ADP [cytosol] + H+ [cytosol] + Pi [cytosol] + 1-Arachidonoyl-Glycero-3-Phosphocholine [extracellular]
   Genes: ATP8B2

2763. Transport of 1-Arachidonoyl-Glycero-3-Phosphocholine (No3) (PCHOLAR_HSABCtNo3)
   2.1786e-06 prot_O95477 [extracellular] + pmet_PCHOLAR_HSABCt [cytosol] -> ADP [cytosol] + H+ [cytosol] + Pi [cytosol] + 1-Arachidonoyl-Glycero-3-Phosphocholine [extracellular]
   Genes: ABCA1

2764. Transport of 1-Docosahexaenoylglycerophosphocholine, Vescicular (PCHOLDOC_HSt1e)
   1-Docosahexaenoylglycerophosphocholine [extracellular] -> 1-Docosahexaenoylglycerophosphocholine [cytosol]

2765. Transport of 1-Docosahexaenoylglycerophosphocholine (arm) (arm_PCHOLDOC_HSABCt)
   ATP + H2O + 1-Docosahexaenoylglycerophosphocholine -> pmet_PCHOLDOC_HSABCt  (cytosol)
   Genes: ATP8B1 or ATP8B2 or ABCA1

2766. Transport of 1-Docosahexaenoylglycerophosphocholine (No1) (PCHOLDOC_HSABCtNo1)
   2.1786e-06 prot_O43520 [extracellular] + pmet_PCHOLDOC_HSABCt [cytosol] -> ADP [cytosol] + H+ [cytosol] + Pi [cytosol] + 1-Docosahexaenoylglycerophosphocholine [extracellular]
   Genes: ATP8B1

2767. Transport of 1-Docosahexaenoylglycerophosphocholine (No2) (PCHOLDOC_HSABCtNo2)
   2.1786e-06 prot_P98198 [extracellular] + pmet_PCHOLDOC_HSABCt [cytosol] -> ADP [cytosol] + H+ [cytosol] + Pi [cytosol] + 1-Docosahexaenoylglycerophosphocholine [extracellular]
   Genes: ATP8B2

2768. Transport of 1-Docosahexaenoylglycerophosphocholine (No3) (PCHOLDOC_HSABCtNo3)
   2.1786e-06 prot_O95477 [extracellular] + pmet_PCHOLDOC_HSABCt [cytosol] -> ADP [cytosol] + H+ [cytosol] + Pi [cytosol] + 1-Docosahexaenoylglycerophosphocholine [extracellular]
   Genes: ABCA1

2769. Transport of 1-Eicosadienoylglycerophosphocholine (Delta 11, 14), Vescicular (PCHOLEIC_HSt1e)
   1-Eicosadienoylglycerophosphocholine (Delta 11,14) [extracellular] -> 1-Eicosadienoylglycerophosphocholine (Delta 11,14) [cytosol]

2770. Transport of 1-Eicosadienoylglycerophosphocholine (Delta 11, 14) (arm) (arm_PCHOLEIC_HSABCt)
   ATP + H2O + 1-Eicosadienoylglycerophosphocholine (Delta 11,14) -> pmet_PCHOLEIC_HSABCt  (cytosol)
   Genes: ATP8B1 or ATP8B2 or ABCA1

2771. Transport of 1-Eicosadienoylglycerophosphocholine (Delta 11, 14) (No1) (PCHOLEIC_HSABCtNo1)
   2.1786e-06 prot_O43520 [extracellular] + pmet_PCHOLEIC_HSABCt [cytosol] -> ADP [cytosol] + H+ [cytosol] + Pi [cytosol] + 1-Eicosadienoylglycerophosphocholine (Delta 11,14) [extracellular]
   Genes: ATP8B1

2772. Transport of 1-Eicosadienoylglycerophosphocholine (Delta 11, 14) (No2) (PCHOLEIC_HSABCtNo2)
   2.1786e-06 prot_P98198 [extracellular] + pmet_PCHOLEIC_HSABCt [cytosol] -> ADP [cytosol] + H+ [cytosol] + Pi [cytosol] + 1-Eicosadienoylglycerophosphocholine (Delta 11,14) [extracellular]
   Genes: ATP8B2

2773. Transport of 1-Eicosadienoylglycerophosphocholine (Delta 11, 14) (No3) (PCHOLEIC_HSABCtNo3)
   2.1786e-06 prot_O95477 [extracellular] + pmet_PCHOLEIC_HSABCt [cytosol] -> ADP [cytosol] + H+ [cytosol] + Pi [cytosol] + 1-Eicosadienoylglycerophosphocholine (Delta 11,14) [extracellular]
   Genes: ABCA1

2774. Transport of 1-Eicosatrienoylglycerophosphocholine (Delta 11, 14, 17), Vescicular (PCHOLET_HSt1e)
   1-Eicosatrienoylglycerophosphocholine (Delta 11, 14, 17) [extracellular] -> 1-Eicosatrienoylglycerophosphocholine (Delta 11, 14, 17) [cytosol]

2775. Transport of 1-Eicosatrienoylglycerophosphocholine (Delta 11, 14, 17) (arm) (arm_PCHOLET_HSABCt)
   ATP + H2O + 1-Eicosatrienoylglycerophosphocholine (Delta 11, 14, 17) -> pmet_PCHOLET_HSABCt  (cytosol)
   Genes: ATP8B1 or ATP8B2 or ABCA1

2776. Transport of 1-Eicosatrienoylglycerophosphocholine (Delta 11, 14, 17) (No1) (PCHOLET_HSABCtNo1)
   2.1786e-06 prot_O43520 [extracellular] + pmet_PCHOLET_HSABCt [cytosol] -> ADP [cytosol] + H+ [cytosol] + Pi [cytosol] + 1-Eicosatrienoylglycerophosphocholine (Delta 11, 14, 17) [extracellular]
   Genes: ATP8B1

2777. Transport of 1-Eicosatrienoylglycerophosphocholine (Delta 11, 14, 17) (No2) (PCHOLET_HSABCtNo2)
   2.1786e-06 prot_P98198 [extracellular] + pmet_PCHOLET_HSABCt [cytosol] -> ADP [cytosol] + H+ [cytosol] + Pi [cytosol] + 1-Eicosatrienoylglycerophosphocholine (Delta 11, 14, 17) [extracellular]
   Genes: ATP8B2

2778. Transport of 1-Eicosatrienoylglycerophosphocholine (Delta 11, 14, 17) (No3) (PCHOLET_HSABCtNo3)
   2.1786e-06 prot_O95477 [extracellular] + pmet_PCHOLET_HSABCt [cytosol] -> ADP [cytosol] + H+ [cytosol] + Pi [cytosol] + 1-Eicosatrienoylglycerophosphocholine (Delta 11, 14, 17) [extracellular]
   Genes: ABCA1

2779. Transport of 1-Heptadecanoylglycerophosphocholine, Vescicular (PCHOLHEP_HSt1e)
   1-Heptadecanoylglycerophosphocholine [extracellular] -> 1-Heptadecanoylglycerophosphocholine [cytosol]

2780. Transport of 1-Heptadecanoylglycerophosphocholine (arm) (arm_PCHOLHEP_HSABCt)
   ATP + H2O + 1-Heptadecanoylglycerophosphocholine -> pmet_PCHOLHEP_HSABCt  (cytosol)
   Genes: ATP8B1 or ATP8B2 or ABCA1

2781. Transport of 1-Heptadecanoylglycerophosphocholine (No1) (PCHOLHEP_HSABCtNo1)
   2.1786e-06 prot_O43520 [extracellular] + pmet_PCHOLHEP_HSABCt [cytosol] -> ADP [cytosol] + H+ [cytosol] + Pi [cytosol] + 1-Heptadecanoylglycerophosphocholine [extracellular]
   Genes: ATP8B1

2782. Transport of 1-Heptadecanoylglycerophosphocholine (No2) (PCHOLHEP_HSABCtNo2)
   2.1786e-06 prot_P98198 [extracellular] + pmet_PCHOLHEP_HSABCt [cytosol] -> ADP [cytosol] + H+ [cytosol] + Pi [cytosol] + 1-Heptadecanoylglycerophosphocholine [extracellular]
   Genes: ATP8B2

2783. Transport of 1-Heptadecanoylglycerophosphocholine (No3) (PCHOLHEP_HSABCtNo3)
   2.1786e-06 prot_O95477 [extracellular] + pmet_PCHOLHEP_HSABCt [cytosol] -> ADP [cytosol] + H+ [cytosol] + Pi [cytosol] + 1-Heptadecanoylglycerophosphocholine [extracellular]
   Genes: ABCA1

2784. Transport of 1-Linoleoylglycerophosphocholine (Delta 9, 12), Vescicular (PCHOLLINL_HSt1e), EC 3.6.3.44, 3.6.3.1
   1-Linoleoylglycerophosphocholine (Delta 9,12) [extracellular] -> 1-Linoleoylglycerophosphocholine (Delta 9,12) [cytosol]

2785. Transport of 1-Linoleoylglycerophosphocholine (Delta 9, 12) (arm) (arm_PCHOLLINL_HSABCt)
   ATP + H2O + 1-Linoleoylglycerophosphocholine (Delta 9,12) -> pmet_PCHOLLINL_HSABCt  (cytosol)
   Genes: ATP8B1 or ATP8B2 or ABCA1

2786. Transport of 1-Linoleoylglycerophosphocholine (Delta 9, 12) (No1) (PCHOLLINL_HSABCtNo1)
   2.1786e-06 prot_O43520 [extracellular] + pmet_PCHOLLINL_HSABCt [cytosol] -> ADP [cytosol] + H+ [cytosol] + Pi [cytosol] + 1-Linoleoylglycerophosphocholine (Delta 9,12) [extracellular]
   Genes: ATP8B1